One subsystem of Model Exported from COBRA Toolbox (emilpaulitz/PCM), a genome-scale metabolic model of Arabidopsis thaliana: 30 reactions and 100 genes.

- NADPH + Divinyl chlorophyllide a ⇌ NADP+ + H+, proton + Chlorophyllide a in the chloroplast. chlorophyllide-a:NADP+ oxidoreductase (EC 1.3.1.75), encoded by CFC21_085464 or CFC21_090346 or CFC21_094709 or CFC21_111805.
- NADP+ + Chlorophyllide a ⇌ NADPH + H+, proton + Protochlorophyllide in the chloroplast. Chlorophyllide-a:NADP+ 7,8-oxidoreductase (EC 1.3.1.33), encoded by CFC21_001794 or CFC21_020412 or CFC21_026532 or CFC21_032799 or lcl_CM022214.1_prot_KAF7005282.1_7382 or lcl_CM022215.1_prot_KAF7012333.1_7249 or lcl_CM022215.1_prot_KAF7012334.1_7248 or lcl_CM022216.1_prot_KAF7019643.1_7084.
- NADPH + H+, proton + L-Glutamyl-tRNA(Glu) ⇌ NADP+ + tRNA(Glu) + S-4-Amino-5-oxopentanoate in the chloroplast. L-glutamate-semialdehyde: NADP+ oxidoreductase(L-glutamyl-tRNA(Glu)-forming) (EC 1.2.1.70), encoded by CFC21_000641 or CFC21_001814 or CFC21_005390 or CFC21_006619 or CFC21_010250 or CFC21_011383 or CFC21_096255 or CFC21_101200 or CFC21_107603.
- S-4-Amino-5-oxopentanoate → 5-Aminolevulinate in the chloroplast. (S)-4-Amino-5-oxopentanoate 4,5-aminomutase (EC 5.4.3.8), encoded by CFC21_097634 or CFC21_102613 or CFC21_109044.
- 2 5-Aminolevulinate → 2 H2O, water + H+, proton + Porphobilinogen in the chloroplast. porphobilinogen synthase (EC 4.2.1.24), encoded by CFC21_082478 or CFC21_087231 or CFC21_091778 or CFC21_099238 or lcl_CM022226.1_prot_KAF7077998.1_1332 or lcl_CM022227.1_prot_KAF7083439.1_1728 or lcl_CM022228.1_prot_KAF7088573.1_1148 or lcl_CM022228.1_prot_KAF7088699.1_1278 or lcl_CM022228.1_prot_KAF7088700.1_1279 or lcl_CM022228.1_prot_KAF7088701.1_1280 or lcl_CM022229.1_prot_KAF7097417.1_5134.
- H2O, water + 4 Porphobilinogen → 4 Ammonia + Hydroxymethylbilane in the chloroplast. uroporphyrinogen I synthetase d0 (EC 2.5.1.61), encoded by CFC21_082839 or CFC21_087590 or CFC21_092052.
- Hydroxymethylbilane ⇌ H2O, water + Uroporphyrinogen_III in the chloroplast. URO-synthase_d0 (EC 4.2.1.75), no gene assigned.
- H2O, water + Adenosine 5-triphosphate + Magnesium_cation + Protoporphyrin ⇌ Adenosine 5-diphosphate + Orthophosphate + 3 H+, proton + Magnesium_protoporphyrin in the chloroplast. Mg-protoporphyrin IX magnesio-lyase d0 (EC 6.6.1.1), encoded by ((lcl_CM022212.1_prot_KAF6989953.1_3153 or lcl_CM022225.1_prot_KAF7075620.1_6101) and (lcl_CM022229.1_prot_KAF7097692.1_5417 or lcl_CM022230.1_prot_KAF7104071.1_4972 or lcl_CM022230.1_prot_KAF7104072.1_4970 or lcl_CM022231.1_prot_KAF7111121.1_5797) and (lcl_CM022214.1_prot_KAF6999706.1_1597 or lcl_CM022216.1_prot_KAF7014376.1_1637)) or ((lcl_CM022212.1_prot_KAF6989953.1_3153 or lcl_CM022225.1_prot_KAF7075620.1_6101) and (lcl_CM022214.1_prot_KAF6999706.1_1597 or lcl_CM022216.1_prot_KAF7014376.1_1637) and (lcl_CM022229.1_prot_KAF7097692.1_5417 or lcl_CM022230.1_prot_KAF7104071.1_4972 or lcl_CM022230.1_prot_KAF7104072.1_4970 or lcl_CM022231.1_prot_KAF7111121.1_5797)).
- NADP+ + Divinyl chlorophyllide a ⇌ NADPH + 3 H+, proton + Divinylprotochlorophyllide in the chloroplast. chlorophyllide-a:NADP+ 7,8-oxidoreductase (EC 1.3.1.33), encoded by CFC21_001794 or CFC21_020412 or CFC21_026532 or CFC21_032799 or lcl_CM022214.1_prot_KAF7005282.1_7382 or lcl_CM022215.1_prot_KAF7012333.1_7249 or lcl_CM022215.1_prot_KAF7012334.1_7248 or lcl_CM022216.1_prot_KAF7019643.1_7084.
- NADPH + H+, proton + Divinylprotochlorophyllide → NADP+ + Protochlorophyllide in the chloroplast. chlorophyllide-a:NADP+ oxidoreductase (EC 1.3.1.75), encoded by CFC21_085464 or CFC21_090346 or CFC21_094709 or CFC21_111805.
- NADPH + O2, oxygen + H+, proton + Chlorophyllide a → H2O, water + NADP+ + 7(1)-Hydroxychlorophyllide_a in the chloroplast. chlorophyllide-a,NADPH:oxygen 7(1)-oxidoreductase (hydroxylating) (EC 1.14.13.122), encoded by CFC21_038367 or CFC21_044709 or CFC21_050456.
- 2 H+, proton + 2 Reduced ferredoxin + 7(1)-Hydroxychlorophyll_a ⇌ H2O, water + 2 Oxidized ferredoxin + [PR010401] Chlorophyll_a in the chloroplast. 7-hydroxymethyl chlorophyll a reductase (EC 1.17.7.2), encoded by CFC21_002501 or CFC21_002502 or CFC21_012122 or lcl_CM022211.1_prot_KAF6984505.1_3071 or lcl_CM022211.1_prot_KAF6984506.1_3072 or lcl_CM022212.1_prot_KAF6989997.1_3197 or lcl_CM022212.1_prot_KAF6989998.1_3198 or lcl_CM022213.1_prot_KAF6995666.1_3143 or lcl_CM022213.1_prot_KAF6995667.1_3144.
- O2, oxygen + 4 H+, proton + 4 Fe2+ ⇌ 2 H2O, water + 4 Fe3+ in the chloroplast. Fe(II):oxygen oxidoreductase; (EC 1.16.3.1), encoded by FER4 or FER1 or FER2 or FER3.
- H+, proton + Chlorophyllide a + [PR010401] Phytyl_diphosphate ⇌ Diphosphate, Pyrophosphate + [PR010401] Chlorophyll_a in the chloroplast. chlorophyll synthase (EC 2.5.1.62), encoded by lcl_CM022211.1_prot_KAF6984301.1_2856 or lcl_CM022212.1_prot_KAF6989778.1_2975 or lcl_CM022213.1_prot_KAF6995490.1_2962.
- 2 H+, proton + [PR010401] Phytyl_diphosphate + Chlorophyllide_b ⇌ Diphosphate, Pyrophosphate + [PR010401] Chlorophyll_b in the chloroplast. chlorophyll synthase (EC 2.5.1.62), encoded by lcl_CM022211.1_prot_KAF6984301.1_2856 or lcl_CM022212.1_prot_KAF6989778.1_2975 or lcl_CM022213.1_prot_KAF6995490.1_2962.
- NAD+ + 7(1)-Hydroxychlorophyll_a ⇌ NADH + [PR010401] Chlorophyll_b in the chloroplast. chlorophyllide b reductase d0 (EC 1.1.1.294), encoded by CFC21_053384 or CFC21_053755 or lcl_CM022220.1_prot_KAF7044540.1_3723 or lcl_CM022222.1_prot_KAF7051910.1_144 or lcl_CM022227.1_prot_KAF7086097.1_4510.
- NADP+ + 7(1)-Hydroxychlorophyll_a ⇌ NADPH + [PR010401] Chlorophyll_b in the chloroplast. chlorophyllide b reductase d0 (EC 1.1.1.294), encoded by CFC21_053384 or CFC21_053755 or lcl_CM022220.1_prot_KAF7044540.1_3723 or lcl_CM022222.1_prot_KAF7051910.1_144 or lcl_CM022227.1_prot_KAF7086097.1_4510.
- NADPH + O2, oxygen + H+, proton + 7(1)-Hydroxychlorophyllide_a → 2 H2O, water + NADP+ + Chlorophyllide_b in the chloroplast. 7(1)-hydroxychlorophyllide-a,NADPH:oxygen 7(1)-oxidoreductase (EC 1.14.13.122), encoded by CFC21_038367 or CFC21_044709 or CFC21_050456.
- NAD+ + 7(1)-Hydroxychlorophyllide_a ⇌ NADH + H+, proton + Chlorophyllide_b in the chloroplast. chlorophyllide b reductase d0 (EC 1.1.1.294), encoded by CFC21_053384 or CFC21_053755 or lcl_CM022220.1_prot_KAF7044540.1_3723 or lcl_CM022222.1_prot_KAF7051910.1_144 or lcl_CM022227.1_prot_KAF7086097.1_4510.
- 2 NADPH + 2 O2, oxygen + 2 H+, proton + Chlorophyllide a → 3 H2O, water + 2 NADP+ + Chlorophyllide_b in the chloroplast. chlorophyllide-a oxygenase (EC 1.14.13.122), encoded by CFC21_038367 or CFC21_044709 or CFC21_050456.
- NADP+ + 7(1)-Hydroxychlorophyllide_a ⇌ NADPH + H+, proton + Chlorophyllide_b in the chloroplast. chlorophyllide b reductase d0 (EC 1.1.1.294), encoded by CFC21_053384 or CFC21_053755 or lcl_CM022220.1_prot_KAF7044540.1_3723 or lcl_CM022222.1_prot_KAF7051910.1_144 or lcl_CM022227.1_prot_KAF7086097.1_4510.
- 4 H+, proton + Uroporphyrinogen_III → 4 CO2, carbon dioxide + Coproporphyrinogen_III in the chloroplast. uroporphyrinogen III decarboxylase d0 (EC 4.1.1.37), encoded by CFC21_035495 or CFC21_041503 or CFC21_047447 or CFC21_052159 or CFC21_057659 or CFC21_061719 or lcl_CM022220.1_prot_KAF7042601.1_1707 or lcl_CM022221.1_prot_KAF7049041.1_2200 or lcl_CM022222.1_prot_KAF7053914.1_2212.
- O2, oxygen + 2 H+, proton + Coproporphyrinogen_III → 2 H2O, water + 2 CO2, carbon dioxide + Protoporphyrinogen_IX in the chloroplast. coproporphyrinogen III oxidase d0 (EC 1.3.3.3), encoded by CFC21_018637 or CFC21_025076 or CFC21_031365 or lcl_CM022215.1_prot_KAF7010691.1_5537 or lcl_CM022216.1_prot_KAF7018024.1_5404.
- 3 O2, oxygen + Protoporphyrinogen_IX → 3 Hydrogen peroxide + Protoporphyrin in the chloroplast. protoporphyrinogen-IX:oxygen oxidoreductase (EC 1.3.3.4), encoded by CFC21_024274 or CFC21_064197 or CFC21_069967 or CFC21_075953.
- Protoporphyrin + Fe2+ ⇌ 2 H+, proton + Heme in the chloroplast. protoheme ferro-lyase (protoporphyrin-forming) (EC 4.98.1.1), encoded by FC1 or FC2.
- NADPH + O2, oxygen + H+, proton + Magnesium protoporphyrin monomethyl ester → H2O, water + NADP+ + 13(1)-Hydroxy-magnesium-protoporphyrin IX 13-monomethyl ester in the chloroplast. magnesium-protoporphyrin IX monomethyl ester (oxidative) cyclase (EC 1.14.13.81), encoded by CFC21_035170 or lcl_CM022217.1_prot_KAF7022406.1_2436 or lcl_CM022217.1_prot_KAF7022407.1_2435 or lcl_CM022217.1_prot_KAF7022408.1_2434 or lcl_CM022218.1_prot_KAF7029354.1_2850 or lcl_CM022218.1_prot_KAF7029355.1_2851 or lcl_CM022219.1_prot_KAF7036367.1_2369.
- NADPH + O2, oxygen + H+, proton + 13(1)-Hydroxy-magnesium-protoporphyrin IX 13-monomethyl ester → 2 H2O, water + NADP+ + 13(1)-Oxo-magnesium-protoporphyrin IX 13-monomethyl ester in the chloroplast. magnesium-protoporphyrin IX monomethyl ester (oxidative) cyclase (EC 1.14.13.81), encoded by CFC21_035170 or lcl_CM022217.1_prot_KAF7022406.1_2436 or lcl_CM022217.1_prot_KAF7022407.1_2435 or lcl_CM022217.1_prot_KAF7022408.1_2434 or lcl_CM022218.1_prot_KAF7029354.1_2850 or lcl_CM022218.1_prot_KAF7029355.1_2851 or lcl_CM022219.1_prot_KAF7036367.1_2369.
- NADPH + O2, oxygen + 13(1)-Oxo-magnesium-protoporphyrin IX 13-monomethyl ester → 2 H2O, water + NADP+ + Divinylprotochlorophyllide in the chloroplast. magnesium-protoporphyrin IX monomethyl ester (oxidative) cyclase (EC 1.14.13.81), encoded by CFC21_035170 or lcl_CM022217.1_prot_KAF7022406.1_2436 or lcl_CM022217.1_prot_KAF7022407.1_2435 or lcl_CM022217.1_prot_KAF7022408.1_2434 or lcl_CM022218.1_prot_KAF7029354.1_2850 or lcl_CM022218.1_prot_KAF7029355.1_2851 or lcl_CM022219.1_prot_KAF7036367.1_2369.
- S-Adenosylmethionine + Magnesium_protoporphyrin ⇌ Adenosylhomocysteine + Magnesium protoporphyrin monomethyl ester in the chloroplast. S-adenosyl-L-methionine:magnesium-protoporphyrin-IX O-methyltransferase (EC 2.1.1.11), encoded by CFC21_055017 or CFC21_095656 or CFC21_106997.
- Adenosine 5-triphosphate + Glutamate + tRNA(Glu) → Diphosphate, Pyrophosphate + Adenosine 5-monophosphate + L-Glutamyl-tRNA(Glu) in the chloroplast. glutamate-tRNA synthetase (EC 6.1.1.17), no gene assigned.

Subsystem: porphyrin and chlorophyll metabolism